Porphyrin and chlorophyll metabolism in Limosilactobacillus reuteri
Subsystem of Lreu_draft_3 (Lactobacillus_reuteri_MM41A_GEM), a genome-scale metabolic model of Limosilactobacillus reuteri. It holds 3 reactions and 4 genes.
The model file names no subsystems; reactions are grouped by the subsystem or pathway that their identifiers have in BiGG, VMH, KEGG or MetaCyc, so a group may be only a fragment of its pathway.

- 2 Cob(II)yrinate a,c diamide + NADH → 2 Cob(I)yrinate a,c diamide + H+ + NAD+ in the cytosol. Cob(II)yrinate a,c diamide <=> Cob(I)yrinate a,c diamide, encoded by MBLCLPDI_01882.
- ATP + Cob(I)yrinate a,c diamide + H2O → Adenosyl cobyrinate diamide + Phosphate + Diphosphate in the cytosol. Cob(I)yrinate a,c diamide <=>  Adenosyl cobyrinate a,c diamide, encoded by MBLCLPDI_01893 or MBLCLPDI_01881.
- Adenosyl cobyrinate diamide + 4 ATP + 4 L-Glutamine + 4 H2O → adenosyl-cobyric acid + 4 ADP + 4 L-Glutamate + 4 H+ + 4 Phosphate in the cytosol. Adenosyl cobyrinate a,c diamide  <=> Adenosyl cobyrinate hexaamide, encoded by MBLCLPDI_01861.

Genes: MBLCLPDI_01882, MBLCLPDI_01893, MBLCLPDI_01881, MBLCLPDI_01861